One subsystem of EMBL GEMs Paludibacter propionicigenes WB4, a genome-scale metabolic model of Paludibacter propionicigenes WB4: 3 reactions and 3 genes.
The model file names no subsystems; reactions are grouped by the subsystem or pathway that their identifiers have in BiGG, VMH, KEGG or MetaCyc, so a group may be only a fragment of its pathway.

1. Butyrate kinase, EC 2.7.2.7
   ATP + Butyrate (n-C4:0) → ADP + Butanoyl phosphate  (cytosol)
   Genes: WP_013446398.1

2. Phosphate butyryltransferase, EC 2.3.1.19
   Butanoyl-CoA + Phosphate ⇌ CoA + Butanoyl phosphate  (cytosol)
   Genes: WP_013446527.1

3. HCO3 equilibration reaction, EC 4.2.1.1
   CO2 + H2O ⇌ H+ + Bicarbonate  (cytosol)
   Genes: WP_013444522.1 (can also be spontaneous)

Subsystem: Butanoate metabolism